One subsystem of Result_S_aureus_iSB619 (ankueken/SCC), a genome-scale metabolic model of Staphylococcus aureus subsp. aureus N315: 8 reactions and 10 genes.

reaction | equation | compartment | EC | gene rule | PMID
L-asparaginase | L-Asparagine + H2O → L-Aspartate + Ammonium | cytosol | 3.5.1.1 | SA1310 | -
Carbamate kinase | ATP + CO2 + Ammonium → ADP + Carbamoyl phosphate + 2 H+ | cytosol | 2.7.2.2 | SA1013 or SA2425 | -
nitrite reductase (NADH) | 4 H+ + 3 NADH + Nitrite → H2O + 3 NAD+ + Ammonium hydroxide | cytosol | 1.7.1.4 | (SA2188) and (SA2187) | -
NH4OH dissociation | H+ + Ammonium hydroxide ⇌ H2O + Ammonium | cytosol | - | - | -
nitrite reductase (NADPH) | 4 H+ + 3 NADPH + Nitrite → H2O + 3 NADP+ + Ammonium hydroxide | cytosol | 1.7.1.4 | (SA2188) and (SA2187) | -
glutamine synthetase | ATP + L-Glutamate + Ammonium → ADP + L-Glutamine + H+ + Phosphate | cytosol | 6.3.1.2 | SA1150 | -
glutamate synthase (NADH2) | 2-Oxoglutarate + L-Glutamine + H+ + NADH → 2 L-Glutamate + NAD+ | cytosol | 1.4.1.14 | (SA2248 or SA0430) and (SA0431) | -
glutamate dehydrogenase (NAD) | L-Glutamate + H2O + NAD+ → 2-Oxoglutarate + H+ + NADH + Ammonium | cytosol | 1.4.1.2 | SA0819 | -

Genes: SA1310, SA1013, SA2425, SA1150, SA0819, SA2248, SA0430, SA0431, SA2188, SA2187

Subsystem: Nitrogen Metabolism